Murein Biosynthesis in an organism or community that the file does not name
Subsystem of SRR9274719.asm1 (Gibbons-Lab/2021_microbiome_course_data), a genome-scale metabolic model of an organism or community that the file does not name. It holds 6 reactions and 5 genes.
The model file names no subsystems; reactions are grouped by the subsystem or pathway that their identifiers have in BiGG, VMH, KEGG or MetaCyc, so a group may be only a fragment of its pathway.

1. N-Acetylneuraminate pyruvate-lyase (ACNPLYS), EC 2.5.1.56
   N-Acetyl-D-mannosamine + H2O + Phosphoenolpyruvate <=> N-Acetylneuraminate + Phosphate  (cytosol)

2. Murein D,D-carboxypeptidase (murein5p3p) (periplasm) (MDDCP5pp), EC 3.4.16.4
   H2O + Two linked disacharide pentapeptide and tripeptide murein units (uncrosslinked, middle of chain) => D-Alanine + Two linked disacharide tetrapeptide and tripeptide murein units (uncrosslinked, middle of chain)  (periplasm)

3. Murein polymerizing transglycosylase (MPTG)
   2 Undecaprenyl-diphospho-N-acetylmuramoyl-(N-acetylglucosamine)-L-ala-D-glu-meso-2,6-diaminopimeloyl-D-ala-D-ala [cytosol] => 2 H+ [cytosol] + Two linked disacharide pentapeptide murein units (uncrosslinked, middle of chain) [periplasm] + 2 Undecaprenyl diphosphate [cytosol]
   Genes: k141_28_106 or k141_28_111 or k141_34_191 or k141_6_27 or (k141_28_111 and k141_34_191) or (k141_28_111 and k141_6_27)

4. Murein crosslinking transpeptidase 1A:(A2pm->D-ala) (periplasm) (MCTP1App)
   Two linked disacharide pentapeptide murein units (uncrosslinked, middle of chain) => D-Alanine + Two disacharide linked murein units, pentapeptide crosslinked tetrapeptide (A2pm->D-ala) (middle of chain)  (periplasm)
   Genes: k141_28_106 or k141_34_191 or k141_34_49 or k141_6_27 or (k141_34_49 and k141_6_27)

5. Murein L,D-carboxypeptidase (murein5px4p) (periplasm) (MLDCP1App), EC 3.4.17.13
   H2O + Two disacharide linked murein units, pentapeptide crosslinked tetrapeptide (A2pm->D-ala) (middle of chain) => D-Alanyl-D-alanine + Two disacharide linked murein units, tripeptide crosslinked tetrapeptide (A2pm->D-ala) (middle of chain)  (periplasm)

6. Murein crosslinking transpeptidase 1B:(A2pm->A2pm) (periplasm) (MCTP1Bpp)
   Two linked disacharide pentapeptide murein units (uncrosslinked, middle of chain) => D-Alanyl-D-alanine + Two disacharide linked murein units, pentapeptide corsslinked tripeptide (A2pm->A2pm) (middle of chain)  (periplasm)
   Genes: k141_34_191 or k141_34_49 or k141_6_27